peptidoglycan maturation (meso-diaminopimelate containing) in an organism or community that the file does not name
Subsystem of Coproplasma_stercorigallinarum_corn_gapFilled_adapted (ParkinsonLab/Chicken_microbiome), a genome-scale metabolic model of an organism or community that the file does not name. It holds 5 reactions and 1 gene.

1. murein D,D-carboxypeptidase (murein5p5p) (periplasm) (rxn08892_c0), EC 3.4.16.4
   H2O + two linked disacharide pentapeptide murein units (uncrosslinked, middle of chain) <=> D-Alanine + two linked disacharide pentapeptide and tetrapeptide murein units (uncrosslinked, middle of chain)  (cytosol)
   Genes: k141_24_2400_781

2. murein D,D-carboxypeptidase (murein5px4p) (periplasm) (rxn08890_c0), EC 3.4.16.4
   D-Alanine + two disacharide linked murein units, tetrapeptide corsslinked tetrapeptide (A2pm->D-ala) (middle of chain) => H2O + two disacharide linked murein units, pentapeptide crosslinked tetrapeptide (A2pm->D-ala) (middle of chain)  (cytosol)
   Genes: k141_24_2400_781

3. murein D,D-carboxypeptidase (murein5px4px4p) (periplasm) (rxn08891_c0), EC 3.4.16.4
   D-Alanine + three disacharide linked murein units (tetrapeptide crosslinked tetrapeptide (A2pm->D-ala) & tetrapeptide corsslinked tetrapeptide (A2pm->D-ala)) (middle of chain) => H2O + three disacharide linked murein units (pentapeptide crosslinked tetrapeptide (A2pm->D-ala) tetrapeptide corsslinked tetrapeptide (A2pm->D-ala)) (middle of chain)  (cytosol)
   Genes: k141_24_2400_781

4. murein D,D-carboxypeptidase (murein5p4p) (periplasm) (rxn08893_c0), EC 3.4.16.4
   H2O + two linked disacharide pentapeptide and tetrapeptide murein units (uncrosslinked, middle of chain) <=> D-Alanine + two linked disacharide tetrapeptide murein units (uncrosslinked, middle of chain)  (cytosol)
   Genes: k141_24_2400_781

5. murein D,D-carboxypeptidase (murein5p3p) (periplasm) (rxn08894_c0), EC 3.4.16.4
   H2O + two linked disacharide pentapeptide and tripeptide murein units (uncrosslinked, middle of chain) <=> D-Alanine + two linked disacharide tetrapeptide and tripeptide murein units (uncrosslinked, middle of chain)  (cytosol)
   Genes: k141_24_2400_781